A KEGG organism pathway
Organism: Nonlabens sp. MB-3u-79 (Prokaryotes > Bacteria > Bacteroidota > Nonlabens)
Derived from the reference map by orthology, which does not show that the pathway is active here.

[Reaction sequence 1]
(1) ADP => dADP. dADP + Thioredoxin disulfide + H2O <=> Thioredoxin + ADP (R02017, EC 1.17.4.1). Catalysed by ribonucleoside-diphosphate reductase alpha chain: CW736_05825; ribonucleoside-diphosphate reductase beta chain: CW736_05830.
(2) dADP <=> dATP. ATP + dADP <=> ADP + dATP (R01137, EC 2.7.4.6). Catalysed by nucleoside-diphosphate kinase: CW736_11055.
(3) New starting compound: GDP => dGDP. dGDP + Thioredoxin disulfide + H2O <=> GDP + Thioredoxin (R02019, EC 1.17.4.1). Catalysed by ribonucleoside-diphosphate reductase alpha chain: CW736_05825; ribonucleoside-diphosphate reductase beta chain: CW736_05830.
(4) dGDP <=> dGTP. ATP + dGDP <=> ADP + dGTP (R01857, EC 2.7.4.6). Catalysed by nucleoside-diphosphate kinase: CW736_11055.
(5) New starting compound: CDP => dCDP. dCDP + Thioredoxin disulfide + H2O <=> Thioredoxin + CDP (R02024, EC 1.17.4.1). Catalysed by ribonucleoside-diphosphate reductase alpha chain: CW736_05825; ribonucleoside-diphosphate reductase beta chain: CW736_05830.
(6) dCDP <=> dCTP. ATP + dCDP <=> ADP + dCTP (R02326, EC 2.7.4.6). Catalysed by nucleoside-diphosphate kinase: CW736_11055.
(7) New starting compound: UDP <=> dUDP. dUDP + Thioredoxin disulfide + H2O <=> Thioredoxin + UDP (R02018, EC 1.17.4.1). Catalysed by ribonucleoside-diphosphate reductase alpha chain: CW736_05825; ribonucleoside-diphosphate reductase beta chain: CW736_05830.
(8) dUDP <=> dUTP. ATP + dUDP <=> ADP + dUTP (R02331, EC 2.7.4.6). Catalysed by nucleoside-diphosphate kinase: CW736_11055.

[Reaction sequence 2]
(1) IMP => Xanthosine 5'-phosphate. IMP + NAD+ + H2O <=> Xanthosine 5'-phosphate + NADH + H+ (R01130, EC 1.1.1.205). Catalysed by IMP dehydrogenase: CW736_00740.
(2) Xanthosine 5'-phosphate => GMP. ATP + Xanthosine 5'-phosphate + Ammonia <=> AMP + Diphosphate + GMP (R01230, EC 6.3.5.2). Catalysed by GMP synthase (glutamine-hydrolysing): guaA (CW736_09015). Alternatively: ATP + Xanthosine 5'-phosphate + L-Glutamine + H2O <=> AMP + Diphosphate + GMP + L-Glutamate (R01231, EC 6.3.5.2). Catalysed by GMP synthase (glutamine-hydrolysing): guaA.
(3) GMP <=> GDP. ATP + GMP <=> ADP + GDP (R00332, EC 2.7.4.8). Catalysed by guanylate kinase: CW736_03405.
(4) GDP <=> GTP. ATP + GDP <=> ADP + GTP (R00330, EC 2.7.4.6). Catalysed by nucleoside-diphosphate kinase: CW736_11055.

[Reaction sequence 3]
(1) UMP <=> UDP. ATP + UMP <=> ADP + UDP (R00158, EC 2.7.4.22). Catalysed by uridylate kinase: CW736_05840.
(2) UDP <=> UTP. ATP + UDP <=> ADP + UTP (R00156, EC 2.7.4.6). Catalysed by nucleoside-diphosphate kinase: CW736_11055.
(3) UTP => CTP. ATP + UTP + Ammonia <=> ADP + Orthophosphate + CTP (R00571, EC 6.3.4.2). Catalysed by CTP synthase: CW736_09045. Alternatively: ATP + UTP + L-Glutamine + H2O <=> ADP + Orthophosphate + CTP + L-Glutamate (R00573, EC 6.3.4.2). Catalysed by CTP synthase: CW736_09045.
(4) CTP <=> CDP. ATP + CDP <=> ADP + CTP (R00570, EC 2.7.4.6). Catalysed by nucleoside-diphosphate kinase: CW736_11055.

[Reaction sequence 4]
(1) IMP => N6-(1,2-Dicarboxyethyl)-AMP. GTP + IMP + L-Aspartate <=> GDP + Orthophosphate + N6-(1,2-Dicarboxyethyl)-AMP (R01135, EC 6.3.4.4). Catalysed by adenylosuccinate synthase: CW736_11160.
(2) N6-(1,2-Dicarboxyethyl)-AMP => AMP. N6-(1,2-Dicarboxyethyl)-AMP <=> Fumarate + AMP (R01083, EC 4.3.2.2). Catalysed by adenylosuccinate lyase: CW736_13545.
(3) AMP <=> ADP. ATP + AMP <=> 2 ADP (R00127, EC 2.7.4.3). Catalysed by adenylate kinase: CW736_01995.
(4) ADP <=> ATP. ATP + NDP <=> ADP + Nucleoside triphosphate (R00331, EC 2.7.4.6). Catalysed by nucleoside-diphosphate kinase: CW736_11055.

[Reaction sequence 5 (genes listed for only part of it)]
(1) UDP <=> dUDP. Reaction R02018 (CW736_05825, CW736_05830), as in step 7 of reaction sequence 1.
(2) dUDP <=> dUTP. Reaction R02331 (CW736_11055), as in step 8 of reaction sequence 1.
(3) dUTP => dUMP. dUTP + H2O <=> dUMP + Diphosphate (R02100, EC 3.6.1.23). Catalysed by dUTP diphosphatase: CW736_03980.
(4) dUMP => dTMP. dUMP + 5,10-Methylenetetrahydrofolate <=> Dihydrofolate + dTMP (R02101, EC 2.1.1.45). Catalysed by thymidylate synthase: CW736_06250.
(5) dTMP => dTDP. Reaction R02094. No gene is listed for this step.
(6) dTDP <=> dTTP. ATP + dTDP <=> ADP + dTTP (R02093, EC 2.7.4.6). Catalysed by nucleoside-diphosphate kinase: CW736_11055.

[Reaction sequence 6 (genes listed for only part of it)]
(1) GMP => Guanosine. GMP + H2O <=> Guanosine + Orthophosphate (R01227, EC 3.1.3.5). Catalysed by 5'-nucleotidase: CW736_13910; 5'/3'-nucleotidase: CW736_01960.
(2) Guanosine <=> Guanine. Guanosine + Orthophosphate <=> Guanine + alpha-D-Ribose 1-phosphate (R02147, EC 2.4.2.1). Catalysed by purine-nucleoside phosphorylase: CW736_02575; purine-nucleoside phosphorylase: deoD (CW736_13175).
(3) Guanine => Xanthine. Reaction R01676. No gene is listed for this step.
(4) Xanthine => Urate. Reaction R02103 or R02107. No gene is listed for this step.

[Further reactions]
* IMP => Inosine. IMP + H2O <=> Inosine + Orthophosphate (R01126, EC 3.1.3.5). Catalysed by 5'-nucleotidase: CW736_13910; 5'/3'-nucleotidase: CW736_01960.
* AMP => Adenosine. AMP + H2O <=> Adenosine + Orthophosphate (R00183, EC 3.1.3.5). Catalysed by 5'-nucleotidase: CW736_13910; 5'/3'-nucleotidase: CW736_01960.
* Inosine <=> Hypoxanthine. Inosine + Orthophosphate <=> Hypoxanthine + alpha-D-Ribose 1-phosphate (R01863, EC 2.4.2.1). Catalysed by purine-nucleoside phosphorylase: CW736_02575; purine-nucleoside phosphorylase: deoD.
* Adenine <=> AMP. AMP + Diphosphate <=> Adenine + 5-Phospho-alpha-D-ribose 1-diphosphate (R00190, EC 2.4.2.7). Catalysed by adenine phosphoribosyltransferase: CW736_08385.
* dGTP => Deoxyguanosine. dGTP + H2O <=> Deoxyguanosine + Triphosphate (R01856, EC 3.1.5.1). Catalysed by dGTPase: CW736_05690.
* dGMP => Deoxyguanosine. dGMP + H2O <=> Deoxyguanosine + Orthophosphate (R01968, EC 3.1.3.5). Catalysed by 5'-nucleotidase: CW736_13910; 5'/3'-nucleotidase: CW736_01960.
* Deoxyguanosine <=> Guanine. Deoxyguanosine + Orthophosphate <=> Guanine + 2-Deoxy-D-ribose 1-phosphate (R01969, EC 2.4.2.1). Catalysed by purine-nucleoside phosphorylase: CW736_02575; purine-nucleoside phosphorylase: deoD.
* dGMP <=> dGDP. ATP + dGMP <=> ADP + dGDP (R02090, EC 2.7.4.8). Catalysed by guanylate kinase: CW736_03405.
* Uracil => UMP. UMP + Diphosphate <=> Uracil + 5-Phospho-alpha-D-ribose 1-diphosphate (R00966, EC 2.4.2.9). Catalysed by pyrimidine operon attenuation protein / uracil phosphoribosyltransferase: CW736_08230, CW736_09860.
* UMP => Uridine. UMP + H2O <=> Uridine + Orthophosphate (R00963, EC 3.1.3.5). Catalysed by 5'-nucleotidase: CW736_13910; 5'/3'-nucleotidase: CW736_01960.
* Uridine => UMP. ATP + Uridine <=> ADP + UMP (R00964, EC 2.7.1.48). Catalysed by uridine kinase: CW736_10945.
* Uridine => UMP. GTP + Uridine <=> GDP + UMP (R00968, EC 2.7.1.48). Catalysed by uridine kinase: CW736_10945.
* Uridine <=> Uracil. Uridine + Orthophosphate <=> Uracil + alpha-D-Ribose 1-phosphate (R01876, EC 2.4.2.3). Catalysed by uridine phosphorylase: CW736_11080.
* CMP => Cytidine. CMP + H2O <=> Cytidine + Orthophosphate (R00511, EC 3.1.3.5). Catalysed by 5'-nucleotidase: CW736_13910; 5'/3'-nucleotidase: CW736_01960.
* Cytidine => CMP. ATP + Cytidine <=> ADP + CMP (R00513, EC 2.7.1.48). Catalysed by uridine kinase: CW736_10945.
* CMP <=> CDP. ATP + CMP <=> ADP + CDP (R00512, EC 2.7.4.25). Catalysed by CMP/dCMP kinase: CW736_09830.
* Cytidine => CMP. GTP + Cytidine <=> GDP + CMP (R00517, EC 2.7.1.48). Catalysed by uridine kinase: CW736_10945.
* Cytidine => Uridine. Cytidine + H2O <=> Uridine + Ammonia (R01878, EC 3.5.4.5). Catalysed by cytidine deaminase: cdd (CW736_02210).
* dCMP => dUMP. dCMP + H2O <=> dUMP + Ammonia (R01663, EC 3.5.4.12). Catalysed by dCMP deaminase: CW736_02620.
* dUMP => Deoxyuridine. dUMP + H2O <=> Deoxyuridine + Orthophosphate (R02102, EC 3.1.3.5). Catalysed by 5'-nucleotidase: CW736_13910; 5'/3'-nucleotidase: CW736_01960.
* Deoxyuridine => dUMP. ATP + Deoxyuridine <=> ADP + dUMP (R02099, EC 2.7.1.21). Catalysed by thymidine kinase: CW736_04645.
* dCMP => Deoxycytidine. dCMP + H2O <=> Deoxycytidine + Orthophosphate (R01664, EC 3.1.3.5). Catalysed by 5'-nucleotidase: CW736_13910; 5'/3'-nucleotidase: CW736_01960.
* Deoxycytidine => dCMP. ATP + Deoxycytidine <=> ADP + dCMP (R01666, EC 2.7.1.74). Catalysed by deoxyadenosine/deoxycytidine kinase: CW736_04085.
* dCMP <=> dCDP. ATP + dCMP <=> ADP + dCDP (R01665, EC 2.7.4.25). Catalysed by CMP/dCMP kinase: CW736_09830.
* Deoxycytidine => Deoxyuridine. Deoxycytidine + H2O <=> Deoxyuridine + Ammonia (R02485, EC 3.5.4.5). Catalysed by cytidine deaminase: cdd.
* dTMP => Thymidine. dTMP + H2O <=> Thymidine + Orthophosphate (R01569, EC 3.1.3.5). Catalysed by 5'-nucleotidase: CW736_13910; 5'/3'-nucleotidase: CW736_01960.
* Thymidine => dTMP. ATP + Thymidine <=> ADP + dTMP (R01567, EC 2.7.1.21). Catalysed by thymidine kinase: CW736_04645.
* dTTP => dTMP. dTTP + H2O <=> dTMP + Diphosphate (R11323, EC 3.6.1.-). Catalysed by nucleoside triphosphate pyrophosphatase: maf (CW736_11050).
* Adenosine <=> Adenine. Adenosine + Orthophosphate <=> Adenine + alpha-D-Ribose 1-phosphate (R01561, EC 2.4.2.1). Catalysed by purine-nucleoside phosphorylase: CW736_02575; purine-nucleoside phosphorylase: deoD.
* Xanthosine 5'-phosphate => Xanthosine. Xanthosine 5'-phosphate + H2O <=> Xanthosine + Orthophosphate (R02719, EC 3.1.3.5). Catalysed by 5'-nucleotidase: CW736_13910; 5'/3'-nucleotidase: CW736_01960.
* Xanthosine <=> Xanthine. Xanthosine + Orthophosphate <=> Xanthine + alpha-D-Ribose 1-phosphate (R02297, EC 2.4.2.1). Catalysed by purine-nucleoside phosphorylase: CW736_02575; purine-nucleoside phosphorylase: deoD.
* UTP => UMP. UTP + H2O <=> UMP + Diphosphate (R00662, EC 3.6.1.-). Catalysed by nucleoside triphosphate pyrophosphatase: maf.
* CTP => CMP. CTP + H2O <=> CMP + Diphosphate (R00515, EC 3.6.1.-). Catalysed by nucleoside triphosphate pyrophosphatase: maf.
* XTP => Xanthosine 5'-phosphate. XTP + H2O <=> Xanthosine 5'-phosphate + Diphosphate (R02720, EC 3.6.1.66). Catalysed by XTP/dITP diphosphohydrolase: CW736_09445.
* dIDP <=> dITP. ATP + dIDP <=> ADP + dITP (R03530, EC 2.7.4.6). Catalysed by nucleoside-diphosphate kinase: CW736_11055.
* dITP => 2'-Deoxyinosine 5'-phosphate. dITP + H2O <=> 2'-Deoxyinosine 5'-phosphate + Diphosphate (R03531, EC 3.6.1.66). Catalysed by XTP/dITP diphosphohydrolase: CW736_09445.
* 2'-Deoxyinosine 5'-phosphate => Deoxyinosine. 2'-Deoxyinosine 5'-phosphate + H2O <=> Deoxyinosine + Orthophosphate (R12958, EC 3.1.3.5). Catalysed by 5'-nucleotidase: CW736_13910; 5'/3'-nucleotidase: CW736_01960.
* Deoxyinosine <=> Hypoxanthine. Deoxyinosine + Orthophosphate <=> Hypoxanthine + 2-Deoxy-D-ribose 1-phosphate (R02748, EC 2.4.2.1). Catalysed by purine-nucleoside phosphorylase: CW736_02575; purine-nucleoside phosphorylase: deoD.
* IDP <=> ITP. ATP + IDP <=> ADP + ITP (R00722, EC 2.7.4.6). Catalysed by nucleoside-diphosphate kinase: CW736_11055.
* dAMP <=> dADP. ATP + dAMP <=> ADP + dADP (R01547, EC 2.7.4.3). Catalysed by adenylate kinase: CW736_01995.
* dAMP => Deoxyadenosine. dAMP + H2O <=> Deoxyadenosine + Orthophosphate (R02088, EC 3.1.3.5). Catalysed by 5'-nucleotidase: CW736_13910; 5'/3'-nucleotidase: CW736_01960.
* Deoxyadenosine => dAMP. ATP + Deoxyadenosine <=> ADP + dAMP (R02089, EC 2.7.1.76). Catalysed by deoxyadenosine/deoxycytidine kinase: CW736_04085.
* Deoxyadenosine <=> Adenine. Deoxyadenosine + Orthophosphate <=> Adenine + 2-Deoxy-D-ribose 1-phosphate (R02557, EC 2.4.2.1). Catalysed by purine-nucleoside phosphorylase: CW736_02575; purine-nucleoside phosphorylase: deoD.

This pathway is Nucleotide metabolism - Nonlabens sp. MB-3u-79.
KEGG pathway nob01232
Class: Pathway map

[Modules complete in this genome]
* Adenine ribonucleotide biosynthesis, IMP => ADP,ATP (M00049)
* Guanine ribonucleotide biosynthesis, IMP => GDP,GTP (M00050)
* Pyrimidine ribonucleotide biosynthesis, UMP => UDP/UTP,CDP/CTP (M00052)
* Deoxyribonucleotide biosynthesis, ADP/GDP/CDP/UDP => dATP/dGTP/dCTP/dUTP (M00053)
